Achromobacter xylosoxidans GCA_044069285.1 (cristalzucsd/Achromobacter_xylosoxidans), a genome-scale metabolic model of Achromobacter xylosoxidans: subsystems with one or two reactions
The model file names no subsystems; reactions are grouped by the subsystem or pathway that their identifiers have in BiGG, VMH, KEGG or MetaCyc, so a group may be only a fragment of its pathway.

Butanoate metabolism
1. HCO3 equilibration reaction (HCO3E), EC 4.2.1.1
   H2O + CO2 ⇌ H+ + Bicarbonate  (cytoplasm)
   Genes: G_MFH7107446__46__1 [MFH7107446.1] or G_MFH7107932__46__1 [MFH7107932.1]

Nucleotides and nucleic acids
1. Uricase (URIC), EC 1.7.3.3
   O2 + 2 H2O + Urate → Hydrogen peroxide + CO2 + Allantoin  (cytoplasm)
   Genes: G_MFH7110162__46__1 [MFH7110162.1]

ROS Detoxification
1. Superoxide dismutase (SPODM), EC 1.15.1.1
   2 H+ + 2 Superoxide anion → O2 + Hydrogen peroxide  (cytoplasm)
   Genes: G_MFH7109643__46__1 [MFH7109643.1] or G_MFH7109643__46__1 [MFH7109643.1] or G_MFH7110722__46__1 [MFH7110722.1] or G_MFH7108153__46__1 [MFH7108153.1]
2. Catalase (CAT), EC 1.11.1.21, 1.11.1.6
   2 Hydrogen peroxide → O2 + 2 H2O  (cytoplasm)
   Genes: G_MFH7108853__46__1 [MFH7108853.1] or G_MFH7108445__46__1 [MFH7108445.1] or G_MFH7108445__46__1 [MFH7108445.1] or G_MFH7109814__46__1 [MFH7109814.1] or G_MFH7109814__46__1 [MFH7109814.1]

Other Amino Acid Metabolism
1. Choline dehydrogenase (CHOLD), EC 1.1.1.1
   Nicotinamide adenine dinucleotide + Choline → H+ + Betaine aldehyde + Nicotinamide adenine dinucleotide - reduced  (cytoplasm)
   Genes: G_MFH7107126__46__1 [MFH7107126.1] or G_MFH7111930__46__1 [MFH7111930.1] or G_MFH7112009__46__1 [MFH7112009.1]

Alternate Carbon
1. Trans-aconitate methyltransferase (ACONMT), EC 2.1.1.144
   S-Adenosyl-L-methionine + Trans-Aconitate → S-Adenosyl-L-homocysteine + E-3-carboxy-2-pentenedioate 6-methyl ester  (cytoplasm)
   Genes: G_MFH7111117__46__1 [MFH7111117.1]
2. Aconitate isomerase (spontaneous) (ACONIs), EC 5.3.3.7
   Trans-Aconitate ⇌ Cis-Aconitate  (cytoplasm)
   Genes: none (spontaneous)

Biomass and maintenance functions
1. ATP maintenance requirement (ATPM), EC 3.6.1.5, 3.6.3.34, 3.6.3.20, 3.6.3.53, 3.6.3.8, 3.6.3.32, 3.6.4.12, 3.6.3.48, 3.6.3.40, 3.6.3.9, 3.6.3.23, 3.6.3.22, 3.6.3.54, 3.6.3.1, 3.6.1.8, 3.6.3.29, 3.6.3.17, 3.6.3.50, 3.6.3.39, 3.6.3.19, 3.6.3.4, 3.6.3.35, 3.6.3.16, 3.6.4.4, 3.6.3.37, 3.6.4.8, 3.6.3.31, 3.6.3.6, 3.6.4.5, 3.6.3.52, 3.6.3.2, 3.6.3.14, 3.6.3.51, 3.6.3.25, 3.6.3.38, 3.6.3.33, 3.6.3.43, 3.6.4.10, 3.6.4.13, 3.6.3.3, 3.6.3.10, 3.6.3.24, 3.6.3.44, 3.6.3.15, 3.6.3.5, 3.6.1.3, 3.6.1.15, 3.6.4.2, 3.6.4.3, 3.6.3.42, 3.6.3.11, 3.6.3.28, 3.6.3.30, 3.6.4.1, 3.6.4.11, 3.6.3.47, 3.6.4.6, 3.6.3.36, 3.6.3.21, 3.6.3.12, 3.6.3.18, 3.6.3.26, 3.6.3.27, 3.6.3.7, 3.6.4.9, 3.6.4.7, 3.6.3.46, 3.6.3.41, 3.6.3.49
   ATP + H2O → H+ + ADP + Phosphate  (cytoplasm)
2. Nucleoside-triphosphatase (ATP) (NTP1), EC 3.6.1.5, 3.6.3.34, 3.6.3.20, 3.6.3.53, 3.6.3.8, 3.6.3.32, 3.6.4.12, 3.6.3.48, 3.6.3.40, 3.6.3.9, 3.6.3.23, 3.6.3.22, 3.6.3.54, 3.6.3.1, 3.6.1.8, 3.6.3.29, 3.6.3.17, 3.6.3.50, 3.6.3.39, 3.6.3.19, 3.6.3.4, 3.6.3.35, 3.6.3.16, 3.6.4.4, 3.6.3.37, 3.6.4.8, 3.6.3.31, 3.6.3.6, 3.6.4.5, 3.6.3.52, 3.6.3.2, 3.6.3.14, 3.6.3.51, 3.6.3.25, 3.6.3.38, 3.6.3.33, 3.6.3.43, 3.6.4.10, 3.6.4.13, 3.6.3.3, 3.6.3.10, 3.6.3.24, 3.6.3.44, 3.6.3.15, 3.6.3.5, 3.6.1.3, 3.6.1.15, 3.6.4.2, 3.6.4.3, 3.6.3.42, 3.6.3.11, 3.6.3.28, 3.6.3.30, 3.6.4.1, 3.6.4.11, 3.6.3.47, 3.6.4.6, 3.6.3.36, 3.6.3.21, 3.6.3.12, 3.6.3.18, 3.6.3.26, 3.6.3.27, 3.6.3.7, 3.6.4.9, 3.6.4.7, 3.6.3.46, 3.6.3.41, 3.6.3.49
   ATP + H2O → H+ + ADP + Phosphate  (cytoplasm)
   Genes: G_MFH7110265__46__1 [MFH7110265.1] or G_MFH7109240__46__1 [MFH7109240.1]

Cofactor and Prosthetic Group Metabolism
1. Hydrogen peroxide reductase (thioredoxin) (THIORDXi), EC 1.11.1.15, 1.11.1.16
   Hydrogen peroxide + Reduced thioredoxin → Oxidized thioredoxin + 2 H2O  (cytoplasm)
   Genes: (G_MFH7111666__46__1 [MFH7111666.1] and G_MFH7111667__46__1 [MFH7111667.1]) or G_MFH7110390__46__1 [MFH7110390.1] or G_MFH7106905__46__1 [MFH7106905.1] or G_MFH7107005__46__1 [MFH7107005.1] or G_MFH7110696__46__1 [MFH7110696.1] or G_MFH7106989__46__1 [MFH7106989.1]

Iron uptake and metabolism
1. Flavodoxin reductase (NADPH) (FLDR2)
   2 Flavodoxin semi oxidized + Nicotinamide adenine dinucleotide phosphate - reduced → 2 Flavodoxin reduced + H+ + Nicotinamide adenine dinucleotide phosphate  (cytoplasm)
   Genes: G_MFH7111699__46__1 [MFH7111699.1]

Benzoate degradation
1. 3-oxoadipyl-CoA thiolase (3OXCOAT), EC 2.3.1.16, 2.3.1.174
   3-Oxoadipyl-CoA + Coenzyme A → Acetyl-CoA + Succinyl-CoA  (cytoplasm)
   Genes: G_MFH7109943__46__1 [MFH7109943.1] or G_MFH7106657__46__1 [MFH7106657.1] or G_MFH7109633__46__1 [MFH7109633.1] or G_MFH7110601__46__1 [MFH7110601.1] or G_MFH7110889__46__1 [MFH7110889.1] or G_MFH7108951__46__1 [MFH7108951.1] or G_MFH7108660__46__1 [MFH7108660.1] or G_MFH7108656__46__1 [MFH7108656.1] or G_MFH7108377__46__1 [MFH7108377.1] or G_MFH7110719__46__1 [MFH7110719.1]

Terpenoid backbone biosynthesis
1. Hydroxymethylglutaryl-CoA lyase (HMGL), EC 4.1.3.4
   Hydroxymethylglutaryl CoA → Acetyl-CoA + Acetoacetate  (cytoplasm)
   Genes: G_MFH7107827__46__1 [MFH7107827.1]

Sulfite metabolism
1. Cyanide sulfurtransferase (CYANST), EC 2.8.1.1
   Hydrogen cyanide + Thiosulfate → Thiocyanate + H+ + Sulfite  (cytoplasm)
   Genes: G_MFH7110315__46__1 [MFH7110315.1] or G_MFH7107393__46__1 [MFH7107393.1]

Glutathione metabolism
1. Glutathione peridoxase (GTHPi), EC 1.11.1.9
   2 Reduced glutathione + Hydrogen peroxide → 2 H2O + Oxidized glutathione  (cytoplasm)
   Genes: G_MFH7106905__46__1 [MFH7106905.1]

Selenoamino acid metabolism
1. Selenophosphate synthase (SELNPS), EC 2.7.9.3
   ATP + H2O + Selenide → Phosphate + AMP + Selenophosphate  (cytoplasm)
   Genes: G_MFH7111434__46__1 [MFH7111434.1]

Glycine, serine and threonine metabolism
1. Betaine-aldehyde dehydrogenase (BETALDHx), EC 1.2.1.8
   Nicotinamide adenine dinucleotide + H2O + Betaine aldehyde → 2 H+ + Glycine betaine + Nicotinamide adenine dinucleotide - reduced  (cytoplasm)
   Genes: G_MFH7106233__46__1 [MFH7106233.1]

Alternate Carbon and Nitrogen source, Amines and Polyamines Metabolism
1. Betaine-aldehyde dehydrogenase (BETALDHy), EC 1.2.1.8
   Nicotinamide adenine dinucleotide phosphate + H2O + Betaine aldehyde → 2 H+ + Glycine betaine + Nicotinamide adenine dinucleotide phosphate - reduced  (cytoplasm)
   Genes: G_MFH7106233__46__1 [MFH7106233.1]

Riboflavin metabolism
1. Acid phosphatase (FMN) (ACP1_FMN), EC 3.1.3.102, 3.1.3.2
   H2O + FMN → Phosphate + Riboflavin  (cytoplasm)
   Genes: G_MFH7108627__46__1 [MFH7108627.1]